Organism: Rattus norvegicus
Category: Metabolic

Summary:
A triglyceride (TG, triacylglycerol, TAG, or triacylglyceride) is an ester derived from glycerol and three fatty acids. Triglycerides are the main constituents of body fat in humans and other animals, as well as vegetable fat. They are also present in the blood to enable the bidirectional transference of adipose fat and blood glucose from the liver, and are a major component of human skin oils (Wikipedia). De novo biosynthesis of triglycerides is also known as the phosphatidic acid pathway, and it is mainly associated with the liver and adipose tissue. All membrane-localized enzymes are coloured dark green in the image. First, dihydroxyacetone phosphate (or glycerone phosphate) from glycolysis is used by the cytosolic enzyme glycerol-3-phosphate dehydrogenase [NAD(+)] to synthesize sn-glycerol 3-phosphate. Second, the mitochondrial outer membrane enzyme glycerol-3-phosphate acyltransferase esterifies an acyl-group to the sn-1 position of sn-glycerol 3-phosphate to form 1-acyl-sn-glycerol 3-phosphate (lysophosphatidic acid or LPA). The next three steps are localized to the endoplasmic reticulum membrane. The enzyme 1-acyl-sn-glycerol-3-phosphate acyltransferase converts LPA into phosphatidic acid (1,2-diacyl-sn-glycerol 3-phosphate) by esterifying an acyl-group to the sn-2 position of the glycerol backbone. Next, magnesium-dependent phosphatidate phosphatase catalyzes the conversion of phosphatidic acid into diacylglycerol. Last, the enzyme diacylglycerol O-acyltransferase synthesizes triacylglycerol from diacylglycerol and a fatty acyl-CoA.

Reactions:
1. NADH + Dihydroxyacetone phosphate + Hydrogen Ion => NAD + Glycerol 3-phosphate; enzyme: Glycerol-3-phosphate dehydrogenase [NAD(+)], cytoplasmic (Gpd1l)
2. Linoleoyl-CoA + Glycerol 3-phosphate => Coenzyme A + LPA(18:2(9Z,12Z)/0:0); enzyme: Glycerol-3-phosphate acyltransferase 2, mitochondrial (Gpat2)
3. Transport: LPA(18:2(9Z,12Z)/0:0) [Mitochondrial Outer Membrane] => LPA(18:2(9Z,12Z)/0:0) [Endoplasmic Reticulum Membrane]
4. Eicosanoyl-CoA + LPA(18:2(9Z,12Z)/0:0) => Coenzyme A + PA(18:2(9Z,12Z)/20:0); enzyme: 1-acylglycerol-3-phosphate O-acyltransferase 1
5. PA(18:2(9Z,12Z)/20:0) + Water => DG(18:2(9Z,12Z)/20:0/0:0) + Phosphate; enzyme: Lipin 2
6. Dihomo-gamma-Linolenoyl-CoA + DG(18:2(9Z,12Z)/20:0/0:0) => Coenzyme A + TG(18:2(9Z,12Z)/20:0/20:3(8Z,11Z,14Z)); enzyme: Diacylglycerol O-acyltransferase (Dgat1)

Linked pathways:
Glycolysis via Dihydroxyacetone phosphate

Proteins:
Glycerol-3-phosphate dehydrogenase [NAD(+)] (Gpd1l, D3ZAP9); Glycerol-3-phosphate acyltransferase 2, mitochondrial (Gpat2, D3ZI76); 1-acylglycerol-3-phosphate O-acyltransferase 1; Lipin 2; Diacylglycerol O-acyltransferase 1 (Dgat1, Q9ERM3)

Metabolites:
Coenzyme A; DG(18:2(9Z,12Z)/20:0/0:0); Dihomo-gamma-Linolenoyl-CoA; Dihydroxyacetone phosphate; Eicosanoyl-CoA; Glycerol 3-phosphate; Hydrogen Ion; LPA(18:2(9Z,12Z)/0:0); Linoleoyl-CoA; NAD; NADH; PA(18:2(9Z,12Z)/20:0); Phosphate; TG(18:2(9Z,12Z)/20:0/20:3(8Z,11Z,14Z)); Water

Pathway: De Novo Triacylglycerol Biosynthesis TG(18:2(9Z,12Z)/20:0/20:3(8Z,11Z,14Z)) (SMP0090733, PW091753)